Path2Models BMID000000142696: Lysine biosynthesis
Organism: Candidatus Carsonella ruddii CS isolate Thao2000
10 reactions and 8 genes.
The model assigns no subsystems; reactions are grouped by the KEGG pathway of their KEGG reaction, so a group may be only a fragment of its pathway. Arrows are two-way because the pipeline did not curate directions.

1. ATP:L-aspartate 4-phosphotransferase (MNXR861_i), EC 2.7.2.4
   ATP + L-aspartate(1-) ⇌ 4-phosphonato-L-aspartic acid(2-) + ADP  (intracellular)
   Genes: A33Y_0142
   KEGG R00480

2. L-Aspartate-4-semialdehyde:NADP+ oxidoreductase (phosphorylating) (MNXR832_i), EC 1.2.1.11
   H(+) + 4-phosphonato-L-aspartic acid(2-) + NADPH ⇌ L-aspartate 4-semialdehyde + NADP(+) + phosphate  (intracellular)
   Genes: A33Y_0109
   KEGG R02291

3. L-Homoserine:NAD+ oxidoreductase (MNXR3044_i), EC 1.1.1.3
   H(+) + NADH(2-) + L-aspartate 4-semialdehyde ⇌ L-homoserine zwitterion + NAD(+)  (intracellular)
   Genes: A33Y_0156
   KEGG R01773

4. L-homoserine:NADP+ oxidoreductase (MNXR3045_i), EC 1.1.1.3
   H(+) + L-aspartate 4-semialdehyde + NADPH ⇌ L-homoserine zwitterion + NADP(+)  (intracellular)
   Genes: A33Y_0156
   KEGG R01775

5. 2,3,4,5-Tetrahydrodipicolinate:NADP+ oxidoreductase (MNXR1556_i), EC 1.3.1.26
   H(+) + NADPH + (S)-2,3-dihydrodipicolinate ⇌ (S)-2,3,4,5-tetrahydrodipicolinate(2-) + NADP(+)  (intracellular)
   Genes: A33Y_088
   KEGG R04199

6. 2,3,4,5-Tetrahydrodipicolinate:NAD+ oxidoreductase (MNXR15595_i), EC 1.3.1.26
   H(+) + NADH(2-) + (S)-2,3-dihydrodipicolinate ⇌ (S)-2,3,4,5-tetrahydrodipicolinate(2-) + NAD(+)  (intracellular)
   Genes: A33Y_088
   KEGG R04198

7. Succinyl-CoA:2,3,4,5-tetrahydropyridine-2,6-dicarboxylate N-succinyltransferase (MNXR5036_i), EC 2.3.1.117
   H2O + (S)-2,3,4,5-tetrahydrodipicolinate(2-) + succinyl-CoA(5-) ⇌ CoA + L-2-succinylamino-6-oxoheptanedioate(3-)  (intracellular)
   Genes: A33Y_017
   KEGG R04365

8. L-aspartate-4-semialdehyde hydro-lyase [adding pyruvate and cyclizing; (2S,4S)-4-hydroxy-2,3,4,5-tetrahydrodipicolinate-forming] (MNXR61396_i), EC 4.3.3.-, 4.3.3.7
   pyruvate + L-aspartate 4-semialdehyde ⇌ H(+) + H2O + (4S)-4-hydroxy-2,3,4,5-tetrahydro-(2S)-dipicolinate  (intracellular)
   Genes: A33Y_0137
   KEGG R10147

9. LL-2,6-Diaminoheptanedioate 2-epimerase (MNXR1432_i), EC 5.1.1.7
   (2S,6S)-2,6-diaminopimelic acid dizwitterion ⇌ meso-2,6-diaminopimelic acid dizwitterion  (intracellular)
   Genes: A33Y_0217
   KEGG R02735

10. meso-2,6-diaminoheptanedioate carboxy-lyase (L-lysine-forming) (MNXR1430_i), EC 4.1.1.20
   H(+) + meso-2,6-diaminopimelic acid dizwitterion ⇌ CO(2) + L-lysinium(1+)  (intracellular)
   Genes: A33Y_0216
   KEGG R00451